One subsystem of Result_A_niger_iMA871 (ankueken/SCC), a genome-scale metabolic model of an organism or community that the file does not name: 56 reactions.

1. 1036
   H2O (H2O) => H2O (H2Om)

2. 1036_rev
   H2O (H2Om) => H2O (H2O)

3. 1038
   CO2 (CO2) => CO2 (CO2m)

4. 1038_rev
   CO2 (CO2m) => CO2 (CO2)

5. 1037
   Oxygen (O2) => Oxygen (O2m)

6. 1037_rev
   Oxygen (O2m) => Oxygen (O2)

7. 1039
   NH3 (NH3) => NH3 (NH3m)

8. 1039_rev
   NH3 (NH3m) => NH3 (NH3)

9. 1042
   Acetate (AC) => Acetate (ACm)

10. 1042_rev
   Acetate (ACm) => Acetate (AC)

11. 1043
   Butanoate (C40e) => Butanoate (C40)

12. 1043_rev
   Butanoate (C40) => Butanoate (C40e)

13. 1040
   Ethanol (ETH) => Ethanol (ETHm)

14. 1040_rev
   Ethanol (ETHm) => Ethanol (ETH)

15. 1041
   Acetaldehyde (ACAL) => Acetaldehyde (ACALm)

16. 1041_rev
   Acetaldehyde (ACALm) => Acetaldehyde (ACAL)

17. 1046
   Decanoate (C100e) => Decanoate (C100)

18. 1046_rev
   Decanoate (C100) => Decanoate (C100e)

19. 1047
   Dodecanoate (C120e) => Dodecanoate (C120)

20. 1047_rev
   Dodecanoate (C120) => Dodecanoate (C120e)

21. 1044
   Hexanoate (C60e) => Hexanoate (C60)

22. 1044_rev
   Hexanoate (C60) => Hexanoate (C60e)

23. 1045
   Octanoate (C80e) => Octanoate (C80)

24. 1045_rev
   Octanoate (C80) => Octanoate (C80e)

25. 1049
   Tetradecenoate (C141e) => Tetradecenoate (C141)

26. 1049_rev
   Tetradecenoate (C141) => Tetradecenoate (C141e)

27. 1048
   Tetradecanoate (C140e) => Tetradecanoate (C140)

28. 1048_rev
   Tetradecanoate (C140) => Tetradecanoate (C140e)

29. 1055
   Heptadecenoate (C171e) => Heptadecenoate (C171)

30. 1055_rev
   Heptadecenoate (C171) => Heptadecenoate (C171e)

31. 1056
   Octadecanoate (C180e) => Octadecanoate (C180)

32. 1056_rev
   Octadecanoate (C180) => Octadecanoate (C180e)

33. 1057
   Octadecenoate (C181e) => Octadecenoate (C181)

34. 1057_rev
   Octadecenoate (C181) => Octadecenoate (C181e)

35. 1058
   Octadecadienoate (C182e) => Octadecadienoate (C182)

36. 1058_rev
   Octadecadienoate (C182) => Octadecadienoate (C182e)

37. 1051
   Hexadecanoate (C160e) => Hexadecanoate (C160)

38. 1051_rev
   Hexadecanoate (C160) => Hexadecanoate (C160e)

39. 1052
   Hexadecenoate (C161e) => Hexadecenoate (C161)

40. 1052_rev
   Hexadecenoate (C161) => Hexadecenoate (C161e)

41. 1053
   Hexadecadienoate (C162e) => Hexadecadienoate (C162)

42. 1053_rev
   Hexadecadienoate (C162) => Hexadecadienoate (C162e)

43. 1054
   Heptadecanoate (C170e) => Heptadecanoate (C170)

44. 1054_rev
   Heptadecanoate (C170) => Heptadecanoate (C170e)

45. 1050
   Pentadecanoate (C150e) => Pentadecanoate (C150)

46. 1050_rev
   Pentadecanoate (C150) => Pentadecanoate (C150e)

47. 1059
   Octadecatrienoate (C183e) => Octadecatrienoate (C183)

48. 1059_rev
   Octadecatrienoate (C183) => Octadecatrienoate (C183e)

49. 1062
   Nonadecadienoate (C192e) => Nonadecadienoate (C192)

50. 1062_rev
   Nonadecadienoate (C192) => Nonadecadienoate (C192e)

51. 1063
   Eicosanoate (C200e) => Eicosanoate (C200)

52. 1063_rev
   Eicosanoate (C200) => Eicosanoate (C200e)

53. 1060
   Nonadecanoate (C190e) => Nonadecanoate (C190)

54. 1060_rev
   Nonadecanoate (C190) => Nonadecanoate (C190e)

55. 1061
   Nonadecenoate (C191e) => Nonadecenoate (C191)

56. 1061_rev
   Nonadecenoate (C191) => Nonadecenoate (C191e)

Subsystem: Non-carrier-mediated transport across the mitochondrial membrane